A KEGG organism pathway
Organism: Alteromonas sp. 4B03 (Prokaryotes > Bacteria > other Gammaproteobacteria > Alteromonas)
Derived from the reference map by orthology, which does not show that the pathway is active here.
Only part of this genome's gene assignments is listed here.

[Reactions]
- 4-Maleylacetoacetate <=> 4-Fumarylacetoacetate (R03181, EC 5.2.1.2). Catalysed by maleylacetoacetate isomerase: maiA (VYL94_05230).

This pathway is Styrene degradation - Alteromonas sp. 4B03.
KEGG pathway alts00643
Class: Metabolism > Xenobiotics biodegradation and metabolism
